One subsystem of AGORA2 Megasphaera nov ERR1022370, a genome-scale metabolic model of Megasphaera nov ERR1022370, version 2.01: 11 reactions and 16 genes.
Reactions are grouped by the subsystem they have in other AGORA2 strains.

- D-Erythrose 4-phosphate + Water + Phosphoenolpyruvate -> 2-Dehydro-3-deoxy-D-arabino-heptonate 7-phosphate + hydrogenphosphate in the cytoplasm. 3-deoxy-D-arabino-heptulosonate 7-phosphate synthetase (EC 4.1.2.15), encoded by ERR1022370.contigs.RAST.CDS.619 and unknown gene and ERR1022370.contigs.RAST.CDS.617.
- 2-Dehydro-3-deoxy-D-arabino-heptonate 7-phosphate -> 3-Dehydroquinate + hydrogenphosphate in the cytoplasm. 3-dehydroquinate synthase (EC 4.2.3.4), encoded by ERR1022370.contigs.RAST.CDS.621.
- 3-Dehydroquinate -> 3-Dehydroshikimate + Water in the cytoplasm. 3-dehydroquinate dehydratase, irreversible (EC 4.2.1.10), encoded by ERR1022370.contigs.RAST.CDS.633.
- 3-Dehydroshikimate + proton + Nicotinamide adenine dinucleotide phosphate - reduced <-> Nicotinamide adenine dinucleotide phosphate + Shikimate in the cytoplasm. shikimate dehydrogenase (EC 1.1.1.25), encoded by ERR1022370.contigs.RAST.CDS.625 or ERR1022370.contigs.RAST.CDS.629.
- ATP + Shikimate -> ADP + proton + Shikimate 5-phosphate in the cytoplasm. shikimate kinase (EC 2.7.1.71), encoded by ERR1022370.contigs.RAST.CDS.626.
- Phosphoenolpyruvate + Shikimate 5-phosphate <-> 5-O-(1-Carboxyvinyl)-3-phosphoshikimate + hydrogenphosphate in the cytoplasm. 3-phosphoshikimate 1-carboxyvinyltransferase (EC 2.5.1.19), encoded by ERR1022370.contigs.RAST.CDS.622.
- 5-O-(1-Carboxyvinyl)-3-phosphoshikimate -> chorismate + hydrogenphosphate in the cytoplasm. chorismate synthase (EC 4.2.3.5), encoded by ERR1022370.contigs.RAST.CDS.623.
- chorismate -> Prephenate in the cytoplasm. chorismate mutase (EC 5.4.99.5), encoded by ERR1022370.contigs.RAST.CDS.1736.
- L-Arogenate + Oxaloacetate <-> L-aspartate + Prephenate in the cytoplasm. L-arogenate:2-oxoglutarate aminotransferase (EC 2.6.1.57), encoded by ERR1022370.contigs.RAST.CDS.264 or ERR1022370.contigs.RAST.CDS.1880 or ERR1022370.contigs.RAST.CDS.868.
- proton + Prephenate -> Carbon dioxide + Water + keto-phenylpyruvate in the cytoplasm. prephenate dehydratase (EC 4.2.1.51), encoded by ERR1022370.contigs.RAST.CDS.624.
- 2-Oxoglutarate + L-phenylalanine <-> L-glutamate + keto-phenylpyruvate in the cytoplasm. Phenylalanine Transaminase (EC 2.6.1.1, 2.6.1.42, 2.6.1.5, 2.6.1.57, 2.6.1.58, 2.6.1.9), encoded by ERR1022370.contigs.RAST.CDS.264 or ERR1022370.contigs.RAST.CDS.1880 or ERR1022370.contigs.RAST.CDS.868 or ((ERR1022370.contigs.RAST.CDS.2086 or ERR1022370.contigs.RAST.CDS.1128) and unknown gene).

Subsystem: Phenylalanine metabolism